# Nucleotide excision repair - Rhodococcus sp. WMMA185
KEGG pathway rhw03420
Organism: Rhodococcus sp. WMMA185 (Prokaryotes > Bacteria > Actinomycetota > Rhodococcus)
Projected from a reference pathway through KEGG orthologs, so not all of it need apply to this organism.
Class: Genetic Information Processing > Replication and repair

Genes
* BFN03_01930: transcription-repair coupling factor [K03723; EC 5.6.2.4]
* BFN03_08920: excinuclease ABC subunit A [K03701]
* BFN03_08955: excinuclease ABC subunit B [K03702]
* BFN03_01470: ATP-dependent DNA helicase PcrA [K03657; EC 5.6.2.4]
* BFN03_04765: ATP-dependent DNA helicase [K03657; EC 5.6.2.4]
* BFN03_04790: ATP-dependent DNA helicase [K03657; EC 5.6.2.4]
* BFN03_09060: DNA polymerase I [K02335; EC 2.7.7.7]
* BFN03_05270: DNA ligase (NAD(+)) LigA [K01972; EC 6.5.1.2]
* BFN03_13935: helicase [K10843; EC 5.6.2.4]
